One subsystem of Streptococcus_danieliae_DSM22233.comb (thh32/MiMiC2), a genome-scale metabolic model of Streptococcus danieliae: 8 reactions and 2 genes.
The model file names no subsystems; reactions are grouped by the subsystem or pathway that their identifiers have in BiGG, VMH, KEGG or MetaCyc, so a group may be only a fragment of its pathway.

reaction | equation | compartment | EC | gene rule | PMID
L-Aspartate:2-oxoglutarate aminotransferase | 2-Oxoglutarate + L-Aspartate <=> Oxaloacetate + L-Glutamate | cytosol | 2.6.1.1 | NODE_262_length_1457_cov_0.910145_515_1453 | -
L-Phenylalanine:2-oxoglutarate aminotransferase | 2-Oxoglutarate + L-Phenylalanine <=> L-Glutamate + Phenylpyruvate | cytosol | 2.6.1.1, 2.6.1.57, 2.6.1.27 | NODE_262_length_1457_cov_0.910145_515_1453 | -
L-Tyrosine:2-oxoglutarate aminotransferase | 2-Oxoglutarate + L-Tyrosine <=> L-Glutamate + p-hydroxyphenylpyruvate | cytosol | 2.6.1.1 | NODE_262_length_1457_cov_0.910145_515_1453 | -
L-Cysteine:2-oxoglutarate aminotransferase | 2-Oxoglutarate + L-Cysteine <=> L-Glutamate + Mercaptopyruvate | cytosol | 2.6.1.1 | NODE_262_length_1457_cov_0.910145_515_1453 | -
L-Cysteate:2-oxoglutarate aminotransferase | 2-Oxoglutarate + L-Cysteate <=> L-Glutamate + 3-Sulfopyruvate | cytosol | 2.6.1.1 | NODE_262_length_1457_cov_0.910145_515_1453 | -
3-Sulfino-L-alanine:2-oxoglutarate aminotransferase | 2-Oxoglutarate + 3-Sulfinoalanine <=> L-Glutamate + 3-Sulfinopyruvate | cytosol | 2.6.1.1 | NODE_262_length_1457_cov_0.910145_515_1453 | -
L-erythro-4-Hydroxyglutamate:2-oxoglutarate aminotransferase | 2-Oxoglutarate + (2S,4R)-2-amino-4-hydroxypentanedioate <=> L-Glutamate + (2R)-2-hydroxy-4-oxopentanedioate | cytosol | 2.6.1.1 | NODE_262_length_1457_cov_0.910145_515_1453 | -
oxaloacetate carboxy-lyase (pyruvate-forming) | H+ + Oxaloacetate => CO2 + Pyruvate | cytosol | 1.1.1.40 | NODE_103_length_2115_cov_1.044161_1235_246 | -

Subsystem: C4 photosynthetic carbon assimilation cycle, NAD-ME type